Ecoli_iJR904.glc.l3 (cnapy-org/metabolic-pathway-maps): genome-scale metabolic model of an organism or community that the file does not name (continued)
- Nucleotide Salvage Pathwaygene_association: (b2143)name: cytidine/deoxycytidine deaminase#ABBREVIATION:Cdd#equation: [c] : dcyt + h + h2o -- duri + nh4genes: Noneproteins: Noneec_number: 3.5.4.14confidence_level: 0abbreviation: R_DCYTDsynonyms: _0locus: b2143#ABBREVIATION:cdd#ECNUMBERS:3.5.4.5#: 1, 0
- Transport, Extracellulargene_association: (b4123) or (b4138)name: anaerobic C4-dicarboxylate transporter#ABBREVIATION:DcuB#equation: asp-L[e] + (3) h[e] -- asp-L[c] + (3) h[c]genes: Noneproteins: Noneconfidence_level: 4abbreviation: R_ASPt2_3synonyms: _0locus: b4138#ABBREVIATION:dcuA#: 1, 0
- Transport, Extracellulargene_association: (b3528)name: C4-dicarboxylate transporter#ABBREVIATION:DctA#equation: asp-L[e] + (2) h[e] -- asp-L[c] + (2) h[c]genes: Noneproteins: Noneconfidence_level: 4abbreviation: R_ASPt2_2synonyms: _0locus: b3528#ABBREVIATION:dctA#: 1, 0
- Transport, Extracellulargene_association: (b2801)name: MFS, fucose#ABBREVIATION:FucP#equation: fuc-L[e] + h[e] ltgenes: Noneproteins: Noneconfidence_level: 0abbreviation: R_FUCtsynonyms: _0locus: b2801#ABBREVIATION:fucP#: 1, 0
- Arginine and Proline Metabolismgene_association: (b3359)name: acetylornithine transaminase#ABBREVIATION:ArgD#equation: [c] : acorn + akg ltgenes: Noneproteins: Noneec_number: 2.6.1.11confidence_level: 0abbreviation: R_ACOTAsynonyms: _0locus: b3359#ABBREVIATION:argD#ECNUMBERS:2.6.1.11,-!-,2.6.1.17#: 1, 0
- Alternate Carbon Metabolismgene_association: (b1896)name: trehalose-6-phosphate synthase#ABBREVIATION:OtsA#equation: [c] : g6p + udpg -- h + tre6p + udpgenes: Noneproteins: Noneec_number: 2.4.1.15confidence_level: 4abbreviation: R_TRE6PSsynonyms: _0locus: b1896#ABBREVIATION:otsA#ECNUMBERS:2.4.1.15#: 1, 0
- Alternate Carbon Metabolismgene_association: (b1897)name: trehalose-6-phosphate phosphatase#ABBREVIATION:OtsB#equation: [c] : h2o + tre6p -- pi + tregenes: Noneproteins: Noneec_number: 3.1.3.12confidence_level: 4abbreviation: R_TRE6PPsynonyms: _0locus: b1897#ABBREVIATION:otsB#ECNUMBERS:3.1.3.12#: 1, 0
- Transport, Extracellulargene_association: (b3455) and (b3457) and (b3454) and (b3460) and (b3456)name: ABC, branced chain AA #ABBREVIATION:LivM#equation: ala-L[e] + atp[c] + h2o[c] -- adp[c] + ala-L[c] + h[c] + pi[c]genes: Noneproteins: Noneconfidence_level: 0abbreviation: R_ALAabcsynonyms: _0locus: b3460#ABBREVIATION:livJ#: 1, 0
- Tyrosine, Tryptophan, and Phenylalanine Metabolismgene_association: (b1693)name: _3-dehydroquinate dehydratase#ABBREVIATION:AroD#equation: [c] : 3dhq ltgenes: Noneproteins: Noneec_number: 4.2.1.10confidence_level: 0abbreviation: R_DHQDsynonyms: _0locus: b1693#ABBREVIATION:aroD#ECNUMBERS:4.2.1.10#: 1, 0
- Transport, Extracellulargene_association: (b2156)name: APC, lysine proton symport#ABBREVIATION:LysP#equation: h[e] + lys-L[e] ltgenes: Noneproteins: Noneconfidence_level: 0abbreviation: R_LYSt2rsynonyms: _0locus: b2156#ABBREVIATION:lysP#: 1, 0
- Glycine and Serine Metabolismgene_association: (b3617)name: _2-amino-3-ketobutyrate CoA ligase#ABBREVIATION:Kbl#equation: [c] : 2aobut + coa -- accoa + glygenes: Noneproteins: Noneec_number: 2.3.1.29confidence_level: 0abbreviation: R_GLYATisynonyms: _1locus: b3617#ABBREVIATION:kbl#ECNUMBERS:2.3.1.29#: 1, 0
- Cofactor and Prosthetic Group Biosynthesisgene_association: (b1270)name: cob(1)alamin and cobinamide adenosyltransferase#ABBREVIATION:BtuR#equation: [c] : atp + cbi + h2o ltgenes: Noneproteins: Noneconfidence_level: 4abbreviation: R_CBIAT_DELETEsynonyms: _0locus: b1270#ABBREVIATION:btuR#ECNUMBERS:2.5.1.-,-!-,2.5.1.17#: 1, 0
- Cofactor and Prosthetic Group Biosynthesisgene_association: (b0134)name: _3-methyl-2-oxobutanoate hydroxymethyltransferase#ABBREVIATION:PanB#equation: [c] : 3mob + h2o + mlthf -- 2dhp + thfgenes: Noneproteins: Noneec_number: 2.1.2.11confidence_level: 0abbreviation: R_MOHMTsynonyms: _6locus: b0134#ABBREVIATION:panB#ECNUMBERS:2.1.2.11#: 1, 0
- Valine, Leucine, and Isoleucine Metabolismgene_association: (b3670 and b3671) or (b0077 and b0078) or (b3768 and b3769 and b3767)name: acetolactate synthase III#ABBREVIATION:IlvH#equation: [c] : h + (2) pyr -- alac-S + co2genes: Noneproteins: Noneec_number: 4.1.3.18confidence_level: 0abbreviation: R_ACLSsynonyms: _0locus: b3769#ABBREVIATION:ilvM#ECNUMBERS:2.2.1.6#: 1, 0
- Transport, Extracellulargene_association: (b3161)name: HAAP, tryptophan transport#ABBREVIATION:Mtr#equation: h[e] + indole[e] ltgenes: Noneproteins: Noneconfidence_level: 4abbreviation: R_INDOLEt2rsynonyms: _0locus: b3161#ABBREVIATION:mtr#: 1, 0
- Transport, Extracellularequation: asn-L[e] + h[e] ltgenes: Noneproteins: Noneconfidence_level: 0abbreviation: R_ASNt2rsynonyms: _0gene_association: None: 1, 0
- Transport, Extracellulargene_association: (b3653)name: Glutamate permease#ABBREVIATION:GltS#equation: glu-L[e] + na1[e] -- glu-L[c] + na1[c]genes: Noneproteins: Noneconfidence_level: 0abbreviation: R_GLUt4synonyms: _0locus: b3653#ABBREVIATION:gltS#: 1, 0
- Cell Envelope Biosynthesisequation: [c] : unagamuf -- eca_EC + h + udcpdpgenes: Noneproteins: Noneconfidence_level: 3abbreviation: R_ECAP_ECsynonyms: _0gene_association: None: 1, 0
- Alternate Carbon Metabolismgene_association: (b4239)name: trehalose-6-phosphate hydrolase#ABBREVIATION:TreC#equation: [c] : h2o + tre6p -- g6p + glc-Dgenes: Noneproteins: Noneec_number: 3.2.1.93confidence_level: 0abbreviation: R_TRE6PHsynonyms: _0locus: b4239#ABBREVIATION:treC#ECNUMBERS:3.2.1.93#: 1, 0
- Tyrosine, Tryptophan, and Phenylalanine Metabolismgene_association: (b3389)name: _3-dehydroquinate synthase#ABBREVIATION:AroB#equation: [c] : 2dda7p -- 3dhq + pigenes: Noneproteins: Noneec_number: 4.2.3.4confidence_level: 0abbreviation: R_DHQSsynonyms: _0locus: b3389#ABBREVIATION:aroB#ECNUMBERS:4.6.1.3#: 1, 0
- Glycolysis/Gluconeogenesisgene_association: (b3429)name: glycogen synthase#ABBREVIATION:GlgA#equation: [c] : adpglc -- adp + glycogen + hgenes: Noneproteins: Noneec_number: 2.4.1.21confidence_level: 0abbreviation: R_GLCS1synonyms: _0locus: b3429#ABBREVIATION:glgA#ECNUMBERS:2.4.1.21#: 1, 0
- Nucleotide Salvage Pathwaygene_association: (b2407) or (b4384)name: Xanthosine phosphorylase#ABBREVIATION:XapA#equation: [c] : ins + pi ltgenes: Noneproteins: Noneec_number: 2.4.2.1confidence_level: 0abbreviation: R_PUNP5synonyms: _0locus: b4384#ABBREVIATION:deoD#ECNUMBERS:2.4.2.1#: 1, 0
- Transport, Extracellulargene_association: (b4035) and (b4032) and (b4033) and (b4036) and (b4034)name: ABC maltose transport (atp_bind)#ABBREVIATION:MalK#equation: atp[c] + h2o[c] + maltpt[e] -- adp[c] + h[c] + maltpt[c] + pi[c]genes: Noneproteins: Noneconfidence_level: 4abbreviation: R_MALTPTabcsynonyms: _0locus: b4036#ABBREVIATION:lamB#: 1, 0
- Cell Envelope Biosynthesisgene_association: (b3825)name: Lysophospholipase L(2)#ABBREVIATION:PldB#equation: [c] : (0.02) agpe_EC + h2o -- g3pe + h + (0.36) hdca + (0.07) hdcea + (0.5) ocdcea + (0.02) ttdca + (0.05) ttdceagenes: Noneproteins: Noneconfidence_level: 4abbreviation: R_LPLIPA2synonyms: _0locus: b3825#ABBREVIATION:pldB#ECNUMBERS:3.1.1.5#: 1, 0
- Arginine and Proline Metabolismequation: [c] : 5mdru1p -- dkmpp + h2ogenes: Noneproteins: Noneconfidence_level: 0abbreviation: R_MDRPDsynonyms: _0gene_association: None: 1, 0
- Alternate Carbon Metabolismgene_association: (b4323)name: D-mannonate oxidoreductase#ABBREVIATION:UxuB#equation: [c] : mana + nad ltgenes: Noneproteins: Noneec_number: 1.1.1.57confidence_level: 4abbreviation: R_MANAOsynonyms: _4locus: b4323#ABBREVIATION:uxuB#ECNUMBERS:1.1.1.57#: 1, 0
- Oxidative Phosphorylationgene_association: (b0996) and (b0997) or (b1873) and (b1872)name: cytochrome c-type protein in TMAO reductase system III#ABBREVIATION:TorY#equation: h[e] + mql8[c] + tmao[e] -- h2o[e] + mqn8[c] + tma[e]genes: Noneproteins: Noneconfidence_level: 4abbreviation: R_TMAOR1esynonyms: _0locus: b1873#ABBREVIATION:torY#: 1, 0
- Transport, Extracellulargene_association: (b3493) or (b2987)name: Phosphate H symporter#ABBREVIATION:PitBec#equation: h[e] + pi[e] ltgenes: Noneproteins: Noneconfidence_level: 0abbreviation: R_PIt2rsynonyms: _0locus: b3493#ABBREVIATION:pitA#: 1, 0
- Cofactor and Prosthetic Group Biosynthesisgene_association: (b3991 and b3990) and (b4407) and (b0423) and (b3992) and (b2530)jlr__added_based_on_mechanisms_proposed_in_begley_apos_s_review__arch_microbiol__1999__171: 293-300). Not sure about ala by-product guessed based on incorporating sulfur into biotin.name: cysteine desulfurase#ABBREVIATION:IscS#equation: [c] : atp + cys-L + dxyl5p + tyr-L -- 4hba + 4mpetz + ala-L + amp + co2 + h + h2o + ppigenes: Noneproteins: Noneconfidence_level: 2abbreviation: R_THZPSNsynonyms: _0locus: b4407#ABBREVIATION:thiS#: 1, 0
- Transport, Extracellulargene_association: (b0401)name: Branched chain amino acid transport system II carrier protein#ABBREVIATION:BrnQ#equation: h[e] + ile-L[e] ltgenes: Noneproteins: Noneconfidence_level: 0abbreviation: R_ILEt2rsynonyms: _0locus: b0401#ABBREVIATION:brnQ#: 1, 0
- Citric Acid Cyclegene_association: (b0722 and b0721 and b0723 and b0724)name: succinate dehydrogenase#ABBREVIATION:Sdh#equation: [c] : fad + succ -- fadh2 + fumgenes: Noneproteins: Noneec_number: 1.3.99.1confidence_level: 0abbreviation: R_SUCD1isynonyms: _0locus: b0724#ABBREVIATION:sdhB#ECNUMBERS:1.3.99.1#: 1, 0
- Nucleotide Salvage Pathwaygene_association: (b2407) or (b4384)name: Xanthosine phosphorylase#ABBREVIATION:XapA#equation: [c] : gsn + pi ltgenes: Noneproteins: Noneec_number: 2.4.2.1confidence_level: 0abbreviation: R_PUNP3synonyms: _0locus: b4384#ABBREVIATION:deoD#ECNUMBERS:2.4.2.1#: 1, 0
- Cell Envelope Biosynthesisgene_association: (b0087)name: Phospho-N-acetylmuramoyl-pentapeptide transferase#ABBREVIATION:MraY#equation: [c] : udcpp + ugmda -- uagmda + umpgenes: Noneproteins: Noneec_number: 2.7.8.13confidence_level: 0abbreviation: R_PAPPT3synonyms: _0locus: b0087#ABBREVIATION:mraY#ECNUMBERS:2.7.8.13#: 1, 0
- Cysteine Metabolismgene_association: (b2762)name: _3-phosphoadenosine 5-phosphosulfate reductase#ABBREVIATION:CysH#equation: [c] : paps + trdrd -- (2) h + pap + so3 + trdoxgenes: Noneproteins: Noneec_number: 1.8.4.8confidence_level: 0abbreviation: R_PAPSRsynonyms: _0locus: b2762#ABBREVIATION:cysH#ECNUMBERS:1.8.4.8#: 1, 0
- Cofactor and Prosthetic Group Biosynthesisgene_association: (b0369)name: Porphobilinogen synthase#ABBREVIATION:HemBec#equation: [c] : (2) 5aop -- h + (2) h2o + ppbnggenes: Noneproteins: Noneec_number: 4.2.1.24confidence_level: 0abbreviation: R_PPBNGSsynonyms: _0locus: b0369#ABBREVIATION:hemB#ECNUMBERS:4.2.1.24#: 1, 0
- Nucleotide Salvage Pathwaygene_association: (b0910)name: cytidine monophosphate kinase#ABBREVIATION:Cmk#equation: [c] : atp + cmp ltgenes: Noneproteins: Noneec_number: 2.7.4.14confidence_level: 0abbreviation: R_CYTK1synonyms: _0locus: b0910#ABBREVIATION:cmk#ECNUMBERS:2.7.4.14#: 1, 0
- Alternate Carbon Metabolismgene_association: (b2979 and b2978)name: glycolate oxidase#ABBREVIATION:GlcDF#equation: [c] : glyclt + q8 -- glx + q8h2genes: Noneproteins: Noneconfidence_level: 0abbreviation: R_GLYCTO2synonyms: _0locus: b2979#ABBREVIATION:glcD#: 1, 0
- Cofactor and Prosthetic Group Biosynthesisgene_association: (b3805)name: Hydroxymethylbilane synthase#ABBREVIATION:HemCec#equation: [c] : h2o + (4) ppbng -- hmbil + (4) nh4genes: Noneproteins: Noneec_number: 4.3.1.8confidence_level: 0abbreviation: R_HMBSsynonyms: _0locus: b3805#ABBREVIATION:hemC#ECNUMBERS:4.3.1.8#: 1, 0
- Cell Envelope Biosynthesisgene_association: (b4042)name: Diacylglycerol kinase#ABBREVIATION:DgkA#equation: [c] : (0.02) 12dgr_EC + atp -- adp + h + (0.02) pa_ECgenes: Noneproteins: Noneec_number: 2.7.1.107confidence_level: 0abbreviation: R_DAGK_ECsynonyms: _0locus: b4042#ABBREVIATION:dgkA#ECNUMBERS:2.7.1.107#: 1, 0
- Nucleotide Salvage Pathwayequation: [c] : cmp + h2o -- csn + r5pgenes: Noneproteins: Noneec_number: 3.2.2.10confidence_level: 0abbreviation: R_CMPNsynonyms: _0gene_association: None: 1, 0
- Transport, Extracellulargene_association: (b2663)name: APC, GABA proton symport#ABBREVIATION:GabP#equation: _4abut[e] + h[e] -- 4abut[c] + h[c]genes: Noneproteins: Noneconfidence_level: 0abbreviation: R_ABUTt2synonyms: _0locus: b2663#ABBREVIATION:gabP#: 1, 0
- Cell Envelope Biosynthesisgene_association: (b3825)name: Lysophospholipase L(2)#ABBREVIATION:PldB#equation: [c] : (0.02) agpc_EC + (0.02) pg_EC -- (0.02) apg_EC + g3pcgenes: Noneproteins: Noneconfidence_level: 4abbreviation: R_LPLIPA5synonyms: _0locus: b3825#ABBREVIATION:pldB#ECNUMBERS:3.1.1.5#: 1, 0
- Transport, Extracellulargene_association: (b2415) and (b2417) and (b2416) and (b1101) or (b2415) and (b2416) and (b0679)name: PTS, N-acetylglucosamine IIABC#ABBREVIATION:NagE#equation: acgam[e] + pep[c] -- acgam6p[c] + pyr[c]genes: Noneproteins: Noneconfidence_level: 4abbreviation: R_ACGAptssynonyms: _0locus: b2417#ABBREVIATION:crr#ECNUMBERS:2.7.1.69#: 1, 0
- Cofactor and Prosthetic Group Biosynthesisgene_association: (b3803) or (b3368)name: siroheme synthase#ABBREVIATION:CysG#equation: [c] : (2) amet + uppg3 -- (2) ahcys + dscl + hgenes: Noneproteins: Noneec_number: 2.1.1.107confidence_level: 0abbreviation: R_UPP3MTsynonyms: _0locus: b3803#ABBREVIATION:hemX#ECNUMBERS:2.1.1.107#: 1, 0
- Transport, Extracellulargene_association: (b0112)name: APC, aromatic AA proton symporter#ABBREVIATION:AroP#equation: h[e] + his-L[e] ltgenes: Noneproteins: Noneconfidence_level: 4abbreviation: R_HISt2rsynonyms: _0locus: b0112#ABBREVIATION:aroP#: 1, 0
- Transport, Extracellulargene_association: (b4035) and (b4032) and (b4033) and (b4036) and (b4034)name: ABC maltose transport (atp_bind)#ABBREVIATION:MalK#equation: atp[c] + h2o[c] + maltttr[e] -- adp[c] + h[c] + maltttr[c] + pi[c]genes: Noneproteins: Noneconfidence_level: 4abbreviation: R_MALTTTRabcsynonyms: _0locus: b4036#ABBREVIATION:lamB#: 1, 0
- Cell Envelope Biosynthesisequation: [c] : cmp + h + (0.02) pe_EC ltgenes: Noneproteins: Noneec_number: 2.7.8.1confidence_level: 0abbreviation: R_PEPT_ECsynonyms: _0gene_association: None: 1, 0
- Oxidative Phosphorylationgene_association: (b0036)name: carnitine-CoA dehydratase#ABBREVIATION:CaiD#equation: [c] : crncoa ltgenes: Noneproteins: Noneconfidence_level: 4abbreviation: R_CRNCDHsynonyms: _0locus: b0036#ABBREVIATION:caiD#ECNUMBERS:4.2.1.-#: 1, 0
- Arginine and Proline Metabolismgene_association: (b0386)name: Pyrroline-5-carboxylate reductase#ABBREVIATION:ProC#equation: [c] : 1pyr5c + (2) h + nadph -- nadp + pro-Lgenes: Noneproteins: Noneec_number: 1.5.1.2confidence_level: 0abbreviation: R_P5CRsynonyms: _0locus: b0386#ABBREVIATION:proC#ECNUMBERS:1.5.1.2#: 1, 0
- Putative Transportersgene_association: (b3127)name: putative, D-glucarate/D-galactarate transporter, MFS#ABBREVIATION:GarP#equation: galct-D[e] + h[e] ltgenes: Noneproteins: Noneconfidence_level: 0abbreviation: R_GALCTt2rsynonyms: _0locus: b3127#ABBREVIATION:garP#: 1, 0
- Putative Transportersgene_association: (b0341)name: MFS, putative cyanate transport#ABBREVIATION:CynX#equation: cynt[e] + h[e] -- cynt[c] + h[c]genes: Noneproteins: Noneconfidence_level: 1abbreviation: R_CYNTt2synonyms: _0locus: b0341#ABBREVIATION:cynX#: 1, 0
- Cofactor and Prosthetic Group Biosynthesisgene_association: (b3500)name: Glyceraldehyde-3-phosphate dehydrogenase (ferredoxin)#ABBREVIATION:GAPOR#equation: [c] : gthox + h + nadph ltgenes: Noneproteins: Noneec_number: 1.8.1.7confidence_level: 0abbreviation: R_GTHOrsynonyms: _0locus: b3500#ABBREVIATION:gor#ECNUMBERS:1.8.1.7#: 1, 0
- Oxidative Phosphorylationgene_association: (b2242 and b2241 and b2243)name: glycerol-3-phosphate dehydrogenase (anaerobic)#ABBREVIATION:GlpA#equation: [c] : 2dmmq8 + glyc3p -- 2dmmql8 + dhapgenes: Noneproteins: Noneec_number: 1.1.99.5confidence_level: 0abbreviation: R_G3PD7synonyms: _0locus: b2241#ABBREVIATION:glpA#ECNUMBERS:1.1.99.5#: 1, 0
- Oxidative Phosphorylationgene_association: (b2242 and b2241 and b2243) or (b3426)name: glycerol-3-phosphate dehydrogenase (anaerobic)#ABBREVIATION:GlpA#equation: [c] : glyc3p + q8 -- dhap + q8h2genes: Noneproteins: Noneec_number: 1.1.99.5confidence_level: 0abbreviation: R_G3PD5synonyms: _0locus: b3426#ABBREVIATION:glpD#ECNUMBERS:1.1.99.5#: 1, 0
- Alternate Carbon Metabolismgene_association: (b3608)name: Glycerol-3-phosphate dehydrogenase, NAD(P)+ dependent#ABBREVIATION:GpsA#equation: [c] : glyc3p + nadp ltgenes: Noneproteins: Noneec_number: 1.1.1.94confidence_level: 0abbreviation: R_G3PD2synonyms: _0locus: b3608#ABBREVIATION:gpsA#ECNUMBERS:1.1.1.94#: 1, 0
- Glycine and Serine Metabolismgene_association: (b3616)name: Threonine 3-dehydrogenase#ABBREVIATION:Tdh#equation: [c] : nad + thr-L -- 2aobut + h + nadhgenes: Noneproteins: Noneec_number: 1.1.1.103confidence_level: 0abbreviation: R_THRDsynonyms: _0locus: b3616#ABBREVIATION:tdh#ECNUMBERS:1.1.1.103#: 1, 0
- Purine and Pyrimidine Biosynthesisgene_association: (b0523)name: phosphoribosylaminoimidazole carboxylase II#ABBREVIATION:PurE#equation: [c] : 5aizc ltgenes: Noneproteins: Noneconfidence_level: 0abbreviation: R_AIRC3synonyms: _2locus: b0523#ABBREVIATION:purE#ECNUMBERS:4.1.1.21#: 1, 0
- Purine and Pyrimidine Biosynthesisgene_association: (b0522)name: phosphoribosylaminoimidazole carboxylase I#ABBREVIATION:PurK#locus: b0522#ABBREVIATION:purK#ECNUMBERS:4.1.1.21#equation: [c] : air + atp + hco3 -- 5caiz + adp + h + pigenes: Noneproteins: Noneconfidence_level: 0abbreviation: R_AIRC2synonyms: _0jlr__reaction_according_to_neidhardt_pg_563_and_569___according_to_meyer_et_al__biochemistry_38: 3012-3018pp, this pathway is used in prokaryotes and uses hco3 instead of co2.: 1, 0
- Nitrogen Metabolismgene_association: (b0340)name: cyanate aminohydrolase#ABBREVIATION:CynS#equation: [c] : cynt + (3) h + hco3 -- (2) co2 + nh4genes: Noneproteins: Noneconfidence_level: 4abbreviation: R_CYNTAHsynonyms: _0locus: b0340#ABBREVIATION:cynS#ECNUMBERS:4.2.1.104#: 1, 0
- Cofactor and Prosthetic Group Biosynthesisgene_association: (b1638)name: Pyridoxine 5-phosphate oxidase#ABBREVIATION:PdxHec#equation: [c] : h2o + o2 + pyam5p -- h2o2 + nh4 + pydx5pgenes: Noneproteins: Noneec_number: 1.4.3.5confidence_level: 0abbreviation: R_PYAM5POsynonyms: _0locus: b1638#ABBREVIATION:pdxH#ECNUMBERS:1.4.3.5#: 1, 0
- Transport, Extracellulargene_association: (b3089)name: DAACS Na:serine/threonine symporter#ABBREVIATION:SstT#equation: na1[e] + thr-L[e] -- na1[c] + thr-L[c]genes: Noneproteins: Noneconfidence_level: 4abbreviation: R_THRt4synonyms: _0locus: b3089#ABBREVIATION:sstT#: 1, 0
- Alternate Carbon Metabolismgene_association: (b0352)name: _4-hydroxy-2-keto-pentanoate aldolase#ABBREVIATION:MhpE#equation: [c] : 4h2opntn -- acald + pyrgenes: Noneproteins: Noneconfidence_level: 4abbreviation: R_HOPNTALsynonyms: _0locus: b0352#ABBREVIATION:mhpE#ECNUMBERS:4.1.3.-#: 1, 0
- Arginine and Proline Metabolismgene_association: (b1014)name: Proline dehydrogenase and Pyrroline-5-carboxylate dehydrogenase#ABBREVIATION:PutAec#equation: [c] : 1pyr5c + (2) h2o + nad -- glu-L + h + nadhgenes: Noneproteins: Noneec_number: 1.5.1.12confidence_level: 0abbreviation: R_P5CDsynonyms: _0locus: b1014#ABBREVIATION:putA#ECNUMBERS:1.5.99.8,-!-,1.5.1.12#: 1, 0
- Transport, Extracellulargene_association: (b2406)name: MFS, xanthosine H symporter#ABBREVIATION:XapB#equation: adn[e] + h[e] ltgenes: Noneproteins: Noneconfidence_level: 4abbreviation: R_ADNt2rsynonyms: _0locus: b2406#ABBREVIATION:xapB#: 1, 0
- Arginine and Proline Metabolismgene_association: (b1746)name: Succinylglutamic semialdehyde dehydrogenase#ABBREVIATION:AstD#equation: [c] : h2o + nad + sucgsa -- (2) h + nadh + sucglugenes: Noneproteins: Noneconfidence_level: 4abbreviation: R_SGSADsynonyms: _0locus: b1746#ABBREVIATION:astD#ECNUMBERS:1.2.1.-#: 1, 0
- Transport, Extracellularequation: h2o[c] + nmn[e] -- h[c] + ncam[c] + r5p[c]genes: Noneproteins: Noneec_number: 3.2.2.14confidence_level: 0abbreviation: R_NMNt7synonyms: _0gene_association: None: 1, 0
- Transport, Extracellulargene_association: (b2344)name: long chain fatty acid transporter#ABBREVIATION:FadL#equation: h[e] + ocdca[e] -- h[c] + ocdca[c]genes: Noneproteins: Noneconfidence_level: 0abbreviation: R_OCDCAt2synonyms: _0locus: b2344#ABBREVIATION:fadL#: 1, 0
- Cofactor and Prosthetic Group Biosynthesisgene_association: (b0420)name: _1-deoxyxylulose-5-phosphate synthase#ABBREVIATION:Dxs#equation: [c] : g3p + h + pyr -- co2 + dxyl5pgenes: Noneproteins: Noneconfidence_level: 0abbreviation: R_DXPSsynonyms: _0locus: b0420#ABBREVIATION:dxs#ECNUMBERS:2.2.1.7#: 1, 0
- Alternate Carbon Metabolismgene_association: (b1236)name: glucose-1-phosphate uridylyltransferase#ABBREVIATION:GalUec#equation: [c] : g1p + h + utp ltgenes: Noneproteins: Noneec_number: 2.7.7.9confidence_level: 0abbreviation: R_GALUsynonyms: _0locus: b1236#ABBREVIATION:galU#ECNUMBERS:2.7.7.9#: 1, 0
- Oxidative Phosphorylationgene_association: (b0722 and b0721 and b0723 and b0724)name: succinate dehydrogenase#ABBREVIATION:Sdh#equation: [c] : fadh2 + q8 ltgenes: Noneproteins: Noneconfidence_level: 0abbreviation: R_SUCD4synonyms: _0locus: b0724#ABBREVIATION:sdhB#ECNUMBERS:1.3.99.1#: 1, 0
- Unassignedgene_association: (b3425)name: thiosulfate/cyanide sulfurtransferase#ABBREVIATION:GlpE#equation: [c] : cyan + tsul -- h + so3 + tcyntgenes: Noneproteins: Noneec_number: 2.8.1.1confidence_level: 4abbreviation: R_CYANSTsynonyms: _6locus: b3425#ABBREVIATION:glpE#ECNUMBERS:2.8.1.1#: 1, 0
- Histidine Metabolismgene_association: (b2022)name: Imidazoleglycerol phosphate dehydratase and Histidinol phosphatase#ABBREVIATION:HisB#equation: [c] : eig3p -- h2o + imacpgenes: Noneproteins: Noneec_number: 4.2.1.19confidence_level: 0abbreviation: R_IGPDHsynonyms: _0locus: b2022#ABBREVIATION:hisB#ECNUMBERS:3.1.3.15,-!-,4.2.1.19#: 1, 0
- Methylglyoxal Metabolismgene_association: (b0963)name: methylglyoxal synthase#ABBREVIATION:MgsA#equation: [c] : dhap -- mthgxl + pigenes: Noneproteins: Noneec_number: 4.2.3.3confidence_level: 4abbreviation: R_MGSAsynonyms: _0locus: b0963#ABBREVIATION:mgsA#ECNUMBERS:4.2.3.3#: 1, 0
- Oxidative Phosphorylationgene_association: (b0871)name: pyruvate oxidase#ABBREVIATION:PoxB#equation: [c] : h2o + pyr + q8 -- ac + co2 + q8h2genes: Noneproteins: Noneec_number: 1.2.2.2confidence_level: 0abbreviation: R_POXsynonyms: _1locus: b0871#ABBREVIATION:poxB#ECNUMBERS:1.2.2.2#: 1, 0
- Cell Envelope Biosynthesisgene_association: (b0222)name: Phosphoheptose isomerase#ABBREVIATION:GmhA#equation: [c] : s7p -- gmhep7pgenes: Noneproteins: Noneconfidence_level: 4abbreviation: R_S7PIsynonyms: _0locus: b0222#ABBREVIATION:lpcA#ECNUMBERS:5.-.-.-#: 1, 0
- Cell Envelope Biosynthesisgene_association: (b3825)name: Lysophospholipase L(2)#ABBREVIATION:PldB#equation: [c] : (0.02) agpc_EC + h2o -- g3pc + h + (0.36) hdca + (0.07) hdcea + (0.5) ocdcea + (0.02) ttdca + (0.05) ttdceagenes: Noneproteins: Noneconfidence_level: 4abbreviation: R_LPLIPA3synonyms: _0locus: b3825#ABBREVIATION:pldB#ECNUMBERS:3.1.1.5#: 1, 0
- Oxidative Phosphorylationgene_association: (b1873) and (b1872)name: cytochrome c-type protein in TMAO reductase system III#ABBREVIATION:TorY#equation: _2dmmql8[c] + dmso[e] -- 2dmmq8[c] + dms[e] + h2o[e]genes: Noneproteins: Noneconfidence_level: 4abbreviation: R_DMSOR2esynonyms: _0locus: b1873#ABBREVIATION:torY#: 1, 0
- Cell Envelope Biosynthesisgene_association: (b3825)name: Lysophospholipase L(2)#ABBREVIATION:PldB#equation: [c] : (0.02) agpg_EC + h2o -- g3pg + h + (0.36) hdca + (0.07) hdcea + (0.5) ocdcea + (0.02) ttdca + (0.05) ttdceagenes: Noneproteins: Noneconfidence_level: 4abbreviation: R_LPLIPA1synonyms: _0locus: b3825#ABBREVIATION:pldB#ECNUMBERS:3.1.1.5#: 1, 0
- Threonine and Lysine Metabolismgene_association: (b2838)name: Diaminopimelate decarboxylase#ABBREVIATION:LysA#equation: [c] : 26dap-M + h -- co2 + lys-Lgenes: Noneproteins: Noneec_number: 4.1.1.20confidence_level: 0abbreviation: R_DAPDCsynonyms: _0locus: b2838#ABBREVIATION:lysA#ECNUMBERS:4.1.1.20#: 1, 0
- Alternate Carbon Metabolismgene_association: (b3137 and b3132) or (b2096 and b2095)name: tagatose 6-phosphate aldolase II#ABBREVIATION:GatZ#equation: [c] : tagdp-D ltgenes: Noneproteins: Noneec_number: 4.1.2.40confidence_level: 0abbreviation: R_TGBPAsynonyms: _2locus: b3137#ABBREVIATION:kbaY#ECNUMBERS:4.1.2.40#: 1, 0
- Cell Envelope Biosynthesisgene_association: (b3825)name: Lysophospholipase L(2)#ABBREVIATION:PldB#equation: [c] : (0.02) agpe_EC + (0.02) pg_EC -- (0.02) apg_EC + g3pegenes: Noneproteins: Noneconfidence_level: 4abbreviation: R_LPLIPA4synonyms: _0locus: b3825#ABBREVIATION:pldB#ECNUMBERS:3.1.1.5#: 1, 0
- Transport, Extracellulargene_association: (b2406)name: MFS, xanthosine H symporter#ABBREVIATION:XapB#equation: h[e] + uri[e] ltgenes: Noneproteins: Noneconfidence_level: 4abbreviation: R_URIt2rsynonyms: _0locus: b2406#ABBREVIATION:xapB#: 1, 0
- Transport, Extracellulargene_association: (b2240)name: MFS, glycerol-3-phosphate phosphate antiporter#ABBREVIATION:GlpT#equation: glyc3p[e] + pi[c] -- glyc3p[c] + pi[e]genes: Noneproteins: Noneconfidence_level: 0abbreviation: R_GLYC3Pt6synonyms: _0locus: b2240#ABBREVIATION:glpT#: 1, 0
- Oxidative Phosphorylationgene_association: (b0733 and b0734)name: cytochrome oxidase bd#ABBREVIATION:CydA#equation: (2) h[c] + (0.5) o2[c] + q8h2[c] -- (2) h[e] + h2o[c] + q8[c]genes: Noneproteins: Noneconfidence_level: 0abbreviation: R_CYTBDsynonyms: _0locus: b0734#ABBREVIATION:cydB#ECNUMBERS:1.9.3.-#: 1, 0
- Transport, Extracellulargene_association: (b0197) and (b0199) and (b0198)name: ABC, DL-methionine (atp)#ABBREVIATION:MetN#equation: atp[c] + h2o[c] + met-L[e] -- adp[c] + h[c] + met-L[c] + pi[c]genes: Noneproteins: Noneconfidence_level: 0abbreviation: R_METabcsynonyms: _0locus: b0199#ABBREVIATION:metN#: 1, 0
- Transport, Extracellularequation: etoh[e] + h[e] ltgenes: Noneproteins: Noneconfidence_level: 0abbreviation: R_ETOHt2rsynonyms: _0gene_association: None: 1, 0
- Cell Envelope Biosynthesisgene_association: (b2836)name: acyl-ACp synthase#ABBREVIATION:Aas#equation: [c] : ACP + atp + hdca -- amp + palmACP + ppigenes: Noneproteins: Noneec_number: 6.2.1.20confidence_level: 4abbreviation: R_AACPS3synonyms: _1locus: b2836#ABBREVIATION:aas#ECNUMBERS:2.3.1.40,-!-,6.2.1.20#: 1, 0
- Transport, Extracellulargene_association: (b3455) and (b3460) and (b3457) and (b3454) and (b3456)name: ABC, branced chain AA #ABBREVIATION:LivM#equation: atp[c] + h2o[c] + ile-L[e] -- adp[c] + h[c] + ile-L[c] + pi[c]genes: Noneproteins: Noneconfidence_level: 0abbreviation: R_ILEabcsynonyms: _0locus: b3460#ABBREVIATION:livJ#: 1, 0
- Pentose Phosphate Pathwaygene_association: (b1852)name: glucose-6-phosphate dehydrogenase#ABBREVIATION:Zwf#equation: [c] : g6p + nadp ltgenes: Noneproteins: Noneec_number: 1.1.1.49confidence_level: 0abbreviation: R_G6PDH2rsynonyms: _0locus: b1852#ABBREVIATION:zwf#ECNUMBERS:1.1.1.49#: 1, 0
- Nucleotide Salvage Pathwaygene_association: (b2518)name: nucleoside diphosphate kinase#ABBREVIATION:Ndk#equation: [c] : atp + dcdp ltgenes: Noneproteins: Noneec_number: 2.7.4.6confidence_level: 0abbreviation: R_NDPK7synonyms: _0locus: b2518#ABBREVIATION:ndk#ECNUMBERS:2.7.4.6#: 1, 0
- Transport, Extracellulargene_association: (b3666)name: MFS, hexose phosphate:phosphate transporter#ABBREVIATION:UhpT#equation: g6p[e] + (2) pi[c] -- g6p[c] + (2) pi[e]genes: Noneproteins: Noneconfidence_level: 4abbreviation: R_G6Pt6_2synonyms: _0locus: b3666#ABBREVIATION:uhpT#: 1, 0
- Cofactor and Prosthetic Group Biosynthesisequation: [c] : 5aprbu + h2o -- 4r5au + pigenes: Noneproteins: Noneconfidence_level: 0abbreviation: R_PMDPHTsynonyms: _0gene_association: None: 1, 0
- acetylCoA ACP transacylase#ABBREVIATION:FabHec#equation: [c] : accoa + h + malACP -- actACP + co2 + coagenes: Noneproteins: Noneconfidence_level: 0abbreviation: R_KAS15synonyms: _0locus: b1091#ABBREVIATION:fabH#ECNUMBERS:2.3.1.41#: 1, 0
- Alternate Carbon Metabolismgene_association: (b3564)name: xylulokinase#ABBREVIATION:XylB#equation: [c] : atp + xylu-D -- adp + h + xu5p-Dgenes: Noneproteins: Noneec_number: 2.7.1.17confidence_level: 0abbreviation: R_XYLKsynonyms: _3locus: b3564#ABBREVIATION:xylB#ECNUMBERS:2.7.1.17,-!-,2.7.1.-#: 1, 0
- Oxidative Phosphorylationgene_association: (b0038)name: gamma-butyrobetainyl-CoA: L-carnitine CoA transferase#ABBREVIATION:CaiB#equation: [c] : crn + ctbtcoa ltgenes: Noneproteins: Noneconfidence_level: 4abbreviation: R_CRNCBCTsynonyms: _0locus: b0038#ABBREVIATION:caiB#ECNUMBERS:2.8.3.-#: 1, 0
- Transport, Extracellulargene_association: (b3568) and (b3566) and (b3567)name: ABC transport, xylose (membrane)#ABBREVIATION:XylH#equation: atp[c] + h2o[c] + xyl-D[e] -- adp[c] + h[c] + pi[c] + xyl-D[c]genes: Noneproteins: Noneconfidence_level: 0abbreviation: R_XYLabcsynonyms: _0locus: b3568#ABBREVIATION:xylH#: 1, 0
- Alternate Carbon Metabolismgene_association: (b3752)name: ribokinase#ABBREVIATION:RbsK#equation: [c] : atp + rib-D -- adp + h + r5pgenes: Noneproteins: Noneec_number: 2.7.1.15confidence_level: 0abbreviation: R_RBKsynonyms: _0locus: b3752#ABBREVIATION:rbsK#ECNUMBERS:2.7.1.15#: 1, 0
- Oxidative Phosphorylationgene_association: (b2133)name: D-lactate dehydrogenase#ABBREVIATION:Dld#equation: [c] : lac-D + q8 -- pyr + q8h2genes: Noneproteins: Noneec_number: 1.1.2.4confidence_level: 0abbreviation: R_LDH_D2synonyms: _0locus: b2133#ABBREVIATION:dld#ECNUMBERS:1.1.1.28#: 1, 0
- Alanine and Aspartate Metabolismgene_association: (b3572)name: valine-pyruvate aminotransferase#ABBREVIATION:AvtA#equation: [c] : 3mob + ala-L -- pyr + val-Lgenes: Noneproteins: Noneec_number: 2.6.1.66confidence_level: 0abbreviation: R_VPAMTsynonyms: _1locus: b3572#ABBREVIATION:avtA#ECNUMBERS:2.6.1.66#: 1, 0
- Oxidative Phosphorylationgene_association: (b1225 and b1226 and b1224 and b1227)name: Nitrate reductase I#ABBREVIATION:NarGHIJ#equation: (2) h[c] + mql8[c] + no3[c] -- (2) h[e] + h2o[c] + mqn8[c] + no2[c]genes: Noneproteins: Noneconfidence_level: 4abbreviation: R_NO3R2synonyms: _0locus: b1227#ABBREVIATION:narI#ECNUMBERS:1.7.99.4#: 1, 0
- Cofactor and Prosthetic Group Biosynthesisgene_association: (b0907)name: Phosphoserine aminotransferase#ABBREVIATION:SerC#equation: [c] : glu-L + ohpb ltgenes: Noneproteins: Noneec_number: 2.6.1.52confidence_level: 0abbreviation: R_OHPBATsynonyms: _0locus: b0907#ABBREVIATION:serC#ECNUMBERS:2.6.1.52#: 1, 0
- Oxidative Phosphorylationgene_association: (b1225 and b1226 and b1224 and b1227)name: Nitrate reductase I#ABBREVIATION:NarGHIJ#equation: (2) h[c] + no3[c] + q8h2[c] -- (2) h[e] + h2o[c] + no2[c] + q8[c]genes: Noneproteins: Noneec_number: 1.7.99.4confidence_level: 4abbreviation: R_NO3R1synonyms: _0locus: b1227#ABBREVIATION:narI#ECNUMBERS:1.7.99.4#: 1, 0
- Purine and Pyrimidine Biosynthesisgene_association: (b4006)name: AICAR transformylase and IMP cyclohydrolase#ABBREVIATION:PurH#equation: [c] : 10fthf + aicar ltgenes: Noneproteins: Noneec_number: 2.1.2.3confidence_level: 0abbreviation: R_AICARTsynonyms: _0locus: b4006#ABBREVIATION:purH#ECNUMBERS:3.5.4.10,-!-,2.1.2.3#: 1, 0
- Transport, Extracellulargene_association: (b3691)name: MFS transporter, predicted D-galactonate transport#ABBREVIATION:DgoT#equation: galctn-D[e] + h[e] ltgenes: Noneproteins: Noneconfidence_level: 2abbreviation: R_GALCTNt2rsynonyms: _0locus: b3691#ABBREVIATION:dgoT#: 1, 0
- Transport, Extracellulargene_association: (b1801) or (b4208) or (b0007)name: putative alanine/glycine transporter, AGCS#ABBREVIATION:YaaJ#equation: gly[e] + h[e] ltgenes: Noneproteins: Noneconfidence_level: 0abbreviation: R_GLYt2rsynonyms: _0locus: b4208#ABBREVIATION:cycA#: 1, 0
- Transport, Extracellulargene_association: (b4123) or (b0621) or (b4138)name: dicarboxylate transporter#ABBREVIATION:DcuC#equation: fum[e] + (3) h[e] -- fum[c] + (3) h[c]genes: Noneproteins: Noneconfidence_level: 4abbreviation: R_FUMt2_3synonyms: _0locus: b4138#ABBREVIATION:dcuA#: 1, 0
- Transport, Extracellulargene_association: (b3528)name: C4-dicarboxylate transporter#ABBREVIATION:DctA#equation: fum[e] + (2) h[e] -- fum[c] + (2) h[c]genes: Noneproteins: Noneconfidence_level: 4abbreviation: R_FUMt2_2synonyms: _0locus: b3528#ABBREVIATION:dctA#: 1, 0
- Transport, Extracellulargene_association: (b2406)name: MFS, xanthosine H symporter#ABBREVIATION:XapB#equation: h[e] + xtsn[e] ltgenes: Noneproteins: Noneconfidence_level: 0abbreviation: R_XTSNt2rsynonyms: _0locus: b2406#ABBREVIATION:xapB#: 1, 0
- Cell Envelope Biosynthesisgene_association: (b2441 and b2440)name: ethanolamine ammonia-lyase#ABBREVIATION:EutBC#equation: [c] : etha -- acald + nh4genes: Noneproteins: Noneec_number: 4.3.1.7confidence_level: 3abbreviation: R_ETHAALsynonyms: _1locus: b2441#ABBREVIATION:eutB#ECNUMBERS:4.3.1.7#: 1, 0
- Alternate Carbon Metabolismgene_association: (b1385)name: phenylacetaldehyde dehydrogenase#ABBREVIATION:FeaB#equation: [c] : h2o + nad + pacald -- (2) h + nadh + pacgenes: Noneproteins: Noneec_number: 1.2.1.39confidence_level: 4abbreviation: R_ALDD19xsynonyms: _0locus: b1385#ABBREVIATION:feaB#ECNUMBERS:1.2.1.39#: 1, 0
- Oxidative Phosphorylationgene_association: (b3892 and b3894 and b3893) or (b1476 and b1474 and b1475)name: formate dehydrogenase O#ABBREVIATION:Fdoec#equation: for[c] + (3) h[c] + mqn8[c] -- co2[c] + (2) h[e] + mql8[c]genes: Noneproteins: Noneec_number: 1.2.2.1confidence_level: 0abbreviation: R_FDH3synonyms: _0locus: b3894#ABBREVIATION:fdoG#ECNUMBERS:1.2.1.2#: 1, 0
- Oxidative Phosphorylationgene_association: (b1476 and b1474 and b1475) or (b4079) or (b3892 and b3894 and b3893)name: formate dehydrogenase H#ABBREVIATION:FdhF#equation: for[c] + (3) h[c] + q8[c] -- co2[c] + (2) h[e] + q8h2[c]genes: Noneproteins: Noneec_number: 1.2.2.1confidence_level: 0abbreviation: R_FDH2synonyms: _0locus: b4079#ABBREVIATION:fdhF#ECNUMBERS:1.2.1.2#: 1, 0
- Transport, Extracellulargene_association: (b2415) and (b2092) and (b2094) and (b2416) and (b2093)name: PTS, galactitol IIC#ABBREVIATION:GatC#equation: galt[e] + pep[c] -- galt1p[c] + pyr[c]genes: Noneproteins: Noneconfidence_level: 0abbreviation: R_GALTptssynonyms: _0locus: b2416#ABBREVIATION:ptsI#ECNUMBERS:2.7.3.9#: 1, 0
- Transport, Extracellulargene_association: (b3725) and (b3727) and (b3726) and (b3728)name: ABC, phosphate transporter (periplasm)#ABBREVIATION:PstD#equation: atp[c] + h2o[c] + pi[e] -- adp[c] + h[c] + (2) pi[c]genes: Noneproteins: Noneconfidence_level: 0abbreviation: R_PIabcsynonyms: _0locus: b3728#ABBREVIATION:pstS#: 1, 0
- Transport, Extracellulargene_association: (b2406)name: MFS, xanthosine H symporter#ABBREVIATION:XapB#equation: h[e] + ins[e] ltgenes: Noneproteins: Noneconfidence_level: 4abbreviation: R_INSt2rsynonyms: _0locus: b2406#ABBREVIATION:xapB#: 1, 0
- Cysteine Metabolismgene_association: (b2750)name: adenosine 5-phosphosulfate kinase#ABBREVIATION:CysC#equation: [c] : aps + atp -- adp + h + papsgenes: Noneproteins: Noneec_number: 2.7.1.25confidence_level: 0abbreviation: R_ADSKsynonyms: _0locus: b2750#ABBREVIATION:cysC#ECNUMBERS:2.7.1.25#: 1, 0